One subsystem of Escherichia coli str. K-12 substr. MG1655 merged with RP_model_1_1 (brsynth/rptools), a genome-scale metabolic model of Escherichia coli K-12: 3 reactions and 4 genes.
The model file names no subsystems; reactions are grouped by the subsystem or pathway that their identifiers have in BiGG, VMH, KEGG or MetaCyc, so a group may be only a fragment of its pathway.

1. R742C559C, EC 1.1.1.169
   H(+) + NADPH + 2-dehydropantoate → NADP(+) + (R)-pantoate  (cytoplasm)
   Genes: ILVC_ECOLI or PANE_ECOLI

2. R471967E1, EC 6.3.2.1
   beta-alanine + ATP + (R)-pantoate → H(+) + diphosphate + AMP + (R)-pantothenate  (cytoplasm)
   Genes: PANC_ECOLI

3. R8F756DED, EC 2.7.1.33
   ATP + (R)-pantothenate → H(+) + (R)-4'-phosphopantothenate + ADP  (cytoplasm)
   Genes: COAA_ECOLI

Subsystem: metacyc:phosphopantothenate biosynthesis I